Galactose metabolism in uncultured Ruminococcus sp.
Subsystem of 165186.0 (lanl/friendlyNets), a genome-scale metabolic model of uncultured Ruminococcus sp.. It holds 15 reactions and 26 genes.
The model file names no subsystems; reactions are grouped by the subsystem or pathway that their identifiers have in BiGG, VMH, KEGG or MetaCyc, so a group may be only a fragment of its pathway.

- UDP-glucose <=> UDP-galactose in the cytosol. UDPglucose 4-epimerase (EC 5.1.3.2), encoded by SCI76166.1 or SCI64349.1 or SCJ57550.1 or SCI64571.1 or SCI23102.1 or SCJ28277.1.
- UDP-galactose <=> UDP-D-galacto-1,4-furanose in the cytosol. UDP-D-galactopyranose furanomutase (EC 5.4.99.9), encoded by SCI40871.1 or SCJ70906.1.
- UDP-glucose + D-Galactose 1-phosphate <=> UDP-galactose + Glucose-1-phosphate in the cytosol. UDPglucose:alpha-D-galactose-1-phosphate uridylyltransferase (EC 2.7.7.12), encoded by SCI51322.1.
- Dulcose + Protein N-pros-phosphohistidine <=> Galactitol 1-phosphate + Protein histidine in the cytosol. Protein-N(pai)-phosphohistidine:sugar N(pai)-phosphotransferase (EC 2.7.1.69), encoded by SCI23304.1 or SCI15430.1 or SCI23304.1 or SCI15430.1 or SCI23304.1 or SCI15430.1.
- NAD + Galactitol 1-phosphate <=> NADH + H+ + D-Tagatose 6-phosphate in the cytosol. Galactitol-1-phosphate:NAD oxidoreductase (EC 1.1.1.-, 1.1.1.251), encoded by SCI55670.1.
- D-Tagatose 6-phosphate + ATP => D-Tagatose 1,6-biphosphate + ADP + H+ in the cytosol. ATP:D-tagatose-6-phosphate 1-phosphotransferase (EC 2.7.1.11, 2.7.1.144, 2.7.1.56), encoded by SCJ34925.1 or SCJ19491.1 or SCI92391.1 or SCI73705.1.
- D-Tagatose 1,6-biphosphate <=> Glycerone-phosphate + Glyceraldehyde3-phosphate in the cytosol. D-tagatose 1,6-bisphosphate D-glyceraldehyde-3-phosphate-lyase (glycerone-phosphate-forming) (EC 4.1.2.40), encoded by SCI55742.1.
- N-Acetyl-D-galactosamine 6-phosphate + H2O <=> D-Galactosamine 6-phosphate + Acetate in the cytosol. N-Acetyl-D-galactosamine 6-phosphate amidohydrolase (EC 3.5.1.25), encoded by SCI66256.1 or SCI17393.1.
- Stachyose + H2O => Galactose + Melitose in the cytosol. a-galactosidase (stachyose) (EC 3.2.1.22), encoded by SCI67435.1 or SCI67413.1.
- H2O + Melibiose <=> D-Glucose + Galactose in the cytosol. melibiose galactohydrolase (EC 3.2.1.22), encoded by SCI67435.1 or SCI67413.1.
- ATP + Galactose => ADP + H+ + D-Galactose 1-phosphate in the cytosol. ATP:D-galactose 1-phosphotransferase (EC 2.7.1.6), encoded by SCI51332.1.
- D-Galactose 1-phosphate + UTP => PPi + UDP-galactose in the cytosol. UTP:alpha-D-galactose-1-phosphate uridylyltransferase (EC 2.7.7.10), encoded by SCI51322.1.
- Melitose + H2O => Sucrose + Galactose in the cytosol. Raffinose galactohydrolase (EC 3.2.1.22), encoded by SCI67435.1 or SCI67413.1.
- Sucrose + H2O => D-Glucose + D-Fructose in the cytosol. sucrose glucohydrolase (EC 3.2.1.10, 3.2.1.20, 3.2.1.48), encoded by SCI95412.1 or SCJ18952.1 or SCJ59818.1 or SCI32943.1.
- Manninotriose + H2O => Galactose + Melibiose in the cytosol. rxn03838 (EC 3.2.1.22), encoded by SCI67435.1 or SCI67413.1.

Genes: SCJ34925.1, SCJ19491.1, SCI92391.1, SCI73705.1, SCI76166.1, SCI64349.1, SCJ57550.1, SCI64571.1, SCI23102.1, SCJ28277.1, SCI55742.1, SCI95412.1, SCJ18952.1, SCJ59818.1, SCI32943.1, SCI40871.1, SCJ70906.1, SCI23304.1, SCI15430.1, SCI67435.1, SCI67413.1, SCI55670.1, SCI51322.1, SCI66256.1, SCI17393.1, SCI51332.1